Organism: Mus musculus
Category: Metabolite Pathway / Metabolic

Reactions among these elements:
1. Dihydroxyacetone phosphate + NADH => Glycerol 3-phosphate + NAD; enzyme: Glycerol-3-phosphate dehydrogenase [NAD(+)], cytoplasmic (Gpd1)
2. Eicosadienoyl-CoA + Glycerol 3-phosphate => Coenzyme A + LysoPA(20:2(11Z,14Z)/0:0); enzyme: Glycerol-3-phosphate acyltransferase (Gpam)
3. LysoPA(20:2(11Z,14Z)/0:0) + Stearidonoyl-CoA => Coenzyme A + PA(20:2(11Z,14Z)/18:4(6Z,9Z,12Z,15Z)); enzyme: 1-Acyl-sn-glycerol-3-phosphate acyltransferase
4. PA(20:2(11Z,14Z)/18:4(6Z,9Z,12Z,15Z)) + Water => DG(20:2(11Z,14Z)/18:4(6Z,9Z,12Z,15Z)/0:0) + Phosphate; enzyme: Phosphatidate phosphatase
5. DG(20:2(11Z,14Z)/18:4(6Z,9Z,12Z,15Z)/0:0) + Eicosatetraenoyl-CoA => TG(20:2(11Z,14Z)/18:4(6Z,9Z,12Z,15Z)/20:4(8Z,11Z,14Z,17Z)) + Coenzyme A; enzyme: Diacylglycerol O-acyltransferase

Proteins:
Glycerol-3-phosphate dehydrogenase [NAD(+)], cytoplasmic (Gpd1, P13707); Glycerol-3-phosphate dehydrogenase [NAD(+)], cytoplasmic (Gpd1, Q5DTS5); Glycerol-3-phosphate acyltransferase; 1-acyl-sn-glycerol-3-phosphate acyltransferase

Genes in the diagram:
Gpam, Agpat1, Lpin1, Dgat1

Metabolites:
Coenzyme A; DG(20:2(11Z,14Z)/18:4(6Z,9Z,12Z,15Z)/0:0); Dihydroxyacetone phosphate; Eicosadienoyl-CoA; Eicosatetraenoyl-CoA; Glycerol 3-phosphate; Hydrogen Ion; LysoPA(20:2(11Z,14Z)/0:0); NAD; NADH; PA(20:2(11Z,14Z)/18:4(6Z,9Z,12Z,15Z)); Phosphate; Stearidonoyl-CoA; TG(20:2(11Z,14Z)/18:4(6Z,9Z,12Z,15Z)/20:4(8Z,11Z,14Z,17Z)); Water

Description:
A triglyceride (TG, triacylglycerol, TAG, or triacylglyceride) is an ester derived from glycerol and three fatty acids. Triglycerides are the main constituents of body fat in humans and other animals, as well as vegetable fat. They are also present in the blood to enable the bidirectional transference of adipose fat and blood glucose from the liver, and are a major component of human skin oils. (Wikipedia) De novo biosynthesis of triglycerides is also known as the phosphatidic acid pathway, and it is mainly associated with the liver and adipose tissue. All membrane-localized enzymes are coloured dark green in the image. First, dihydroxyacetone phosphate (or glycerone phosphate) from glycolysis is used by the cytosolic enzyme glycerol-3-phosphate dehydrogenase [NAD(+)] to synthesize sn-glycerol 3-phosphate. Second, the mitochondrial outer membrane enzyme glycerol-3-phosphate acyltransferase esterifies an acyl-group to the sn-1 position of sn-glycerol 3-phosphate to form 1-acyl-sn-glycerol 3-phosphate (lysophosphatidic acid or LPA). The next three steps are localized to the endoplasmic reticulum membrane. The enzyme 1-acyl-sn-glycerol-3-phosphate acyltransferase converts LPA into phosphatidic acid (1,2-diacyl-sn-glycerol 3-phosphate) by esterifying an acyl-group to the sn-2 position of the glycerol backbone. Next, magnesium-dependent phosphatidate phosphatase catalyzes the conversion of phosphatidic acid into diacylglycerol. Last, the enzyme diacylglycerol O-acyltransferase synthesizes triacylglycerol from diacylglycerol and a fatty acyl-CoA.

References:
PMID 3027100, PMID 3755721, PMID 3015943, PMID 1721057, PMID 16682971, PMID 16141072, PMID 9299423, PMID 14656967, PMID 15367102, PMID 11792863, PMID 11138012, PMID 9789033

Pathway: De Novo Triacylglycerol Biosynthesis TG(20:2(11Z,14Z)/18:4(6Z,9Z,12Z,15Z)/20:4(8Z,11Z,14Z,17Z)) (SMP0141128)